# Cardiolipin Biosynthesis CL(22:6(4Z,7Z,10Z,13Z,16Z,19Z)/18:0/18:0/20:2(11Z,14Z)) (SMP0696156)

Organism: Rattus norvegicus
Category: Metabolite Pathway / Metabolic
Propagated by homology from SMP0239280

## Summary
Cardiolipin (CL) is an important component of the inner mitochondrial membrane where it constitutes about 20% of the total lipid composition. It is essential for the optimal function of numerous enzymes that are involved in mitochondrial energy metabolism (Wikipedia). Cardiolipin biosynthesis occurs mainly in the mitochondria, but there also exists an alternative synthesis route for CDP-diacylglycerol that takes place in the endoplasmic reticulum. This second route may supplement this pathway. All membrane-localized enzymes are coloured dark green in the image. First, dihydroxyacetone phosphate (or glycerone phosphate) from glycolysis is used by the cytosolic enzyme glycerol-3-phosphate dehydrogenase [NAD(+)] to synthesize sn-glycerol 3-phosphate. Second, the mitochondrial outer membrane enzyme glycerol-3-phosphate acyltransferase esterifies an acyl-group to the sn-1 position of sn-glycerol 3-phosphate to form 1-acyl-sn-glycerol 3-phosphate (lysophosphatidic acid or LPA). Third, the enzyme 1-acyl-sn-glycerol-3-phosphate acyltransferase converts LPA into phosphatidic acid (PA or 1,2-diacyl-sn-glycerol 3-phosphate) by esterifying an acyl-group to the sn-2 position of the glycerol backbone. PA is then transferred to the inner mitochondrial membrane to continue cardiolipin synthesis. Fourth, magnesium-dependent phosphatidate cytidylyltransferase catalyzes the conversion of PA into CDP-diacylglycerol. Fifth, CDP-diacylglycerol--glycerol-3-phosphate 3-phosphatidyltransferase synthesizes phosphatidylglycerophosphate (PGP). Sixth, phosphatidylglycerophosphatase and protein-tyrosine phosphatase dephosphorylates PGP to form phosphatidylglycerol (PG). Last, cardiolipin synthase catalyzes the synthesis of cardiolipin by transferring a phosphatidyl group from a second CDP-diacylglycerol to PG. It requires a divalent metal cation cofactor.

## References
PMID 15057822, PMID 22673903, PMID 15489334, PMID 15632090